One subsystem of AGORA2 Staphylococcus epidermidis NIHLM015, a genome-scale metabolic model of Staphylococcus epidermidis NIHLM015, version 2.01: 4 reactions and 7 genes.

- H2O + selenomethionine ⇌ 2-Oxobutanoate + Methaneselenol + Ammonium in the cytosol. Cystathionine Gamma-Lyase (EC 4.4.1.1), encoded by 979216.3.2290.peg. KEGG R04770.
- H2O + Se-Adenosylselenohomocysteine → Adenosine + Selenohomocysteine in the cytosol. Se-Adenosylselenohomocysteine Hydrolase (EC 3.3.1.1), encoded by WP_002447473.1. MetaNetX MNXR4794.
- Selenohomocysteine + L-serine → H2O + Selenocystathionine in the cytosol. Selanocystathionine Beta-Synthase (EC 4.2.1.22), encoded by HMPREF9978_RS00250. MetaNetX MNXR4803.
- Selenophosphate + L-Seryl-tRNA(Sec) → H+ + phosphate + L-Selenocysteinyl-tRNA(Sec) in the cytosol. selenocysteine synthase (EC 2.9.1.1), encoded by WP_002457574.1 or HMPREF9978_RS10140 or WP_002502170.1 or WP_002502299.1.

Subsystem: Selenoamino acid metabolism